One subsystem of Mergem of iABA974 (mergem v1.1.0) (AzizBenA/iABA974_SoF1_GEM), a genome-scale metabolic model of an organism or community that the file does not name: 6 reactions and 6 genes.
The model file names no subsystems; reactions are grouped by the subsystem or pathway that their identifiers have in BiGG, VMH, KEGG or MetaCyc, so a group may be only a fragment of its pathway.

1. Ferric dicitrate chelation
   2 Citrate + Iron (Fe3+) ⇌ Fe(III)dicitrate  (cytosol)
   Genes: none (spontaneous)

2. Ferric dicitrate reductase  fmn
   2 Fe(III)dicitrate + Reduced FMN → 4 Citrate + 2 Fe2+ + FMN + 2 H+  (cytosol)
   Genes: AAFOLC_10165

3. Ferrypioverdine  Pputida specific  Ton dependent transport
   Ferrypyoverdine P putida KT2440 specific [extracellular space] + H+ [periplasm] → Ferrypyoverdine P putida KT2440 specific [periplasm] + H+ [cytosol]
   Genes: AAFOLC_15875 and AAFOLC_15880

4. Ferrypyoverdine  dissociation reduction  Pputida specific
   2 Ferrypyoverdine P putida KT2440 specific + Reduced pyrroloquinoline-quinone ⇌ 2 Fe2+ + 2 H+ + Pyrroloquinoline-quinone + 2 Pyoverdine P putida specific  (periplasm)

5. Pyoverdine export system
   ATP [cytosol] + H2O [cytosol] + Pyoverdine P putida specific [periplasm] → ADP [cytosol] + H+ [cytosol] + Phosphate [cytosol] + Pyoverdine P putida specific [extracellular space]
   Genes: AAFOLC_08690 and AAFOLC_18200 and AAFOLC_18205

6. Ferripyoverdine complex formation  P putida KT2440 specific
   Iron (Fe3+) + Pyoverdine P putida specific ⇌ Ferrypyoverdine P putida KT2440 specific  (extracellular space)
   Genes: none (spontaneous)

Genes: AAFOLC_10165, AAFOLC_15875, AAFOLC_15880, AAFOLC_08690, AAFOLC_18200, AAFOLC_18205

Subsystem: Iron uptake and metabolism